AGORA2 Salmonella enterica subsp enterica serovar Enteritidis str CHS44: Beta-alanine metabolism
Organism: Salmonella enterica subsp enterica serovar Enteritidis str CHS44
9 reactions and 18 genes.

- trimethylenediaminium + H2O + O2 → beta-Aminopropion aldehyde + Hydrogen peroxide + Ammonium in the cytosol. 1, 3-Diaminopropane:Oxygen Oxidoreductase (Deaminating), encoded by WP_001094307.1.
- beta-Aminopropion aldehyde + H2O + NAD+ → beta-alanine + 2 H+ + NADH in the cytosol. Beta-Aminopropion Aldehyde:NAD+ Oxidoreductase, encoded by WP_001286397.1 or WP_000183988.1 or WP_001097684.1 or SEECHS44_RS36380 or WP_000153505.1.
- Anserine + H2O ⇌ 3-Methylhistidine + beta-alanine in the cytosol. beta-Alanyl-N(pai)-methyl-L-histidine hydrolase, encoded by WP_000444529.1.
- beta-Alanopine + H2O + NAD+ ⇌ beta-alanine + H+ + NADH + Pyruvate in the cytosol. N-(D-1-carboxyethyl)-beta-alanine:NAD+ oxidoreductase(beta-alanine-forming), encoded by SEECHS44_RS38130 or WP_000624379.1.
- H2O + N-Acetyl-beta-alanine ⇌ Acetate + beta-alanine in the cytosol. N-Acetyl-beta-alanine amidohydrolase, encoded by SEECHS44_RS33740 or WP_000271186.1.
- 4-Aminobutanal + H2O + NAD+ → 4-Aminobutanoate + 2 H+ + NADH in the cytosol. Aminobutyraldehyde Dehydrogenase (EC 1.2.1.-, 1.2.1.19, 1.2.1.3), encoded by (WP_000183988.1 or WP_001286397.1 or WP_000153505.1 or WP_001097684.1 or SEECHS44_RS36380) or SEECHS44_RS27120 or (SEECHS44_RS44350 or WP_000799940.1 or WP_001289141.1).
- 4-Aminobutanal + H2O + NADP+ ⇌ 4-Aminobutanoate + 2 H+ + NADPH in the cytosol. 4-Aminobutyraldehyde:nad[c]+ oxidoreductase (EC 1.2.1.3), encoded by WP_000153505.1 or WP_001097684.1 or SEECHS44_RS36380 or WP_000183988.1 or WP_001286397.1.
- L-aspartate + H+ → beta-alanine + CO2 in the cytosol. Aspartate 1-Decarboxylase (EC 4.1.1.11, 4.1.1.15), encoded by 702979.3.974.peg.
- beta-Alanyl-CoA ⇌ H+ + Ammonium + acryloyl-CoA(4-) in the cytosol. beta-Alanyl-CoA cmmonia-lyase, encoded by SEECHS44_RS32655 or WP_001230062.1.

Genes: WP_001094307.1, WP_000183988.1, WP_001286397.1, WP_000153505.1, WP_001097684.1, SEECHS44_RS36380, SEECHS44_RS27120, SEECHS44_RS44350, WP_000799940.1, WP_001289141.1, 702979.3.974.peg, SEECHS44_RS32655, WP_001230062.1, WP_000444529.1, SEECHS44_RS38130, WP_000624379.1, SEECHS44_RS33740, WP_000271186.1